# 2-Acyl-sn-glycero-3-phosphoethanolamine (N-C16:0) metabolism (SMP0677263)

Organism: Escherichia coli (strain SE11)
Category: Metabolite Pathway / Metabolic
Propagated by homology from SMP0653518

## Description
The metabolism of 1-Acyl-sn-glycero-3-phosphoethanolamine compounds represents a tightly coordinated sequence of biosynthetic and degradative processes that connect lipid metabolism with central carbon pathways such as glycolysis. The pathway typically begins with the formation of glycerol 3-phosphate, generated through the NADPH-dependent reduction of dihydroxyacetone phosphate (DHAP) by glycerol-3-phosphate dehydrogenase, linking the lipid pathway to glycolytic intermediates. This glycerol 3-phosphate then serves as a foundational scaffold for phospholipid biosynthesis. In the first acylation step, glycerol-3-phosphate acyltransferase transfers an acyl group from a corresponding acyl-CoA (such as lauroyl-, myristoyl-, or palmitoyl-CoA) to the sn-1 position, producing a lysophosphatidic acid (LysoPA) species. A second acyl chain, typically unsaturated, is added at the sn-2 position by 1-acylglycerol-3-phosphate O-acyltransferase, forming a fully acylated phosphatidic acid (PA). This PA is then activated by CDP-diglyceride synthetase using cytidine triphosphate (CTP) to yield CDP-diacylglycerol (CDP-DG), a key intermediate in the biosynthesis of phospholipids. Through the action of phosphatidylserine synthase, L-serine is incorporated to form phosphatidylserine (PS), which is subsequently decarboxylated by phosphatidylserine decarboxylase to produce phosphatidylethanolamine (PE). This PE can then undergo N-acylation of its ethanolamine headgroup, catalyzed by phospholipase A1, which transfers an additional acyl group (often saturated) from an acyl-CoA to form 1-Acyl-sn-glycero-3-phosphoethanolamine (N-acyl-PE). At this point, the N-acyl-PE molecule may function as a membrane-associated signaling or structural lipid. However, it can also be routed back into central metabolism. Glycerophosphoryl diester phosphodiesterase hydrolyzes the compound to yield 1-acyl-sn-glycerol 3-phosphate, ethanolamine, and a proton. The liberated ethanolamine is further catabolized by ethanolamine ammonia-lyase, which converts it into acetaldehyde and ammonia. Acetaldehyde is then oxidized by acetaldehyde dehydrogenase in the presence of NAD⁺ and Coenzyme A to form acetyl-CoA, a core metabolic intermediate that feeds directly into the TCA cycle or glycolysis via the acetyl-CoA.